AGORA2 Thalassobacillus massiliensis TM 1: Purine synthesis
Organism: Thalassobacillus massiliensis TM 1
12 reactions and 13 genes.

1. adenylsuccinate lyase, EC 4.3.2.2
   N6-(1,2-Dicarboxyethyl)-AMP <=> AMP + Fumarate  (cytosol)
   Genes: Thalassobacillus_massiliensis_TM_1.RAST.CDS.763
   Rhea 16856; KEGG R01083; MetaNetX MNXR95493

2. adenylosuccinate lyase, EC 4.3.2.2
   (S)-2-[5-Amino-1-(5-phospho-D-ribosyl)imidazole-4-carboxamido]succinate <=> 5-Amino-1-(5-Phospho-D-ribosyl)imidazole-4-carboxamide + Fumarate  (cytosol)
   Genes: Thalassobacillus_massiliensis_TM_1.RAST.CDS.763
   MetaNetX MNXR95494

3. Phosphoribosylaminoimidazolecarboxamide Formyltransferase, EC 2.1.2.3
   10-Formyltetrahydrofolate + 5-Amino-1-(5-Phospho-D-ribosyl)imidazole-4-carboxamide <=> 5-Formamido-1-(5-phospho-D-ribosyl)imidazole-4-carboxamide + 5,6,7,8-Tetrahydrofolate  (cytosol)
   Genes: Thalassobacillus_massiliensis_TM_1.RAST.CDS.755 and Thalassobacillus_massiliensis_TM_1.RAST.CDS.755
   Rhea 22195; KEGG R04560; MetaNetX MNXR95639

4. IMP Cyclohydrolase, EC 2.1.2.3, 3.5.4.10
   H2O + IMP <=> 5-Formamido-1-(5-phospho-D-ribosyl)imidazole-4-carboxamide  (cytosol)
   Genes: Thalassobacillus_massiliensis_TM_1.RAST.CDS.755 and Thalassobacillus_massiliensis_TM_1.RAST.CDS.755
   Rhea 18448; KEGG R01127; MetaNetX MNXR100783

5. Glutamine Phosphoribosyldiphosphate Amidotransferase, EC 2.4.2.14
   L-glutamine + H2O + 5-Phospho-alpha-D-ribose 1-diphosphate => L-glutamate + Diphosphate + 5-Phospho-beta-D-ribosylamine  (cytosol)
   Genes: Thalassobacillus_massiliensis_TM_1.RAST.CDS.758
   Rhea 14908; KEGG R01072; MetaNetX MNXR100287

6. phosphoribosylglycinamide synthetase, EC 6.3.4.13
   ATP + Glycine + 5-Phospho-beta-D-ribosylamine => ADP + N1-(5-Phospho-D-ribosyl)glycinamide + H+ + phosphate  (cytosol)
   Genes: Thalassobacillus_massiliensis_TM_1.RAST.CDS.754
   MetaNetX MNXR69784

7. phosphoribosylglycinamide formyltransferase, irreversible, EC 2.1.2.2
   10-Formyltetrahydrofolate + N1-(5-Phospho-D-ribosyl)glycinamide => N2-Formyl-N1-(5-phospho-D-ribosyl)glycinamide + H+ + 5,6,7,8-Tetrahydrofolate  (cytosol)
   Genes: Thalassobacillus_massiliensis_TM_1.RAST.CDS.756
   MetaNetX MNXR2551

8. Phosphoribosylformylglycinamidine Synthase, EC 6.3.5.3
   ATP + N2-Formyl-N1-(5-phospho-D-ribosyl)glycinamide + L-glutamine + H2O => ADP + 2-(Formamido)-N1-(5-phospho-D-ribosyl)acetamidine + L-glutamate + H+ + phosphate  (cytosol)
   Genes: Thalassobacillus_massiliensis_TM_1.RAST.CDS.759 and Thalassobacillus_massiliensis_TM_1.RAST.CDS.760 and Thalassobacillus_massiliensis_TM_1.RAST.CDS.761
   MetaNetX MNXR103165

9. phosphoribosylaminoimidazole synthase, EC 6.3.3.1
   ATP + 2-(Formamido)-N1-(5-phospho-D-ribosyl)acetamidine => ADP + 5-amino-1-(5-phospho-D-ribosyl)imidazole + 2 H+ + phosphate  (cytosol)
   Genes: Thalassobacillus_massiliensis_TM_1.RAST.CDS.757
   MetaNetX MNXR103157

10. Phosphoribosylaminoimidazole carboxylase, EC 4.1.1.21
   5-amino-1-(5-phospho-D-ribosyl)imidazole + ATP + Bicarbonate => 5-amino-1-(5-phospho-D-ribosyl)imidazole-4-carboxylate + ADP + H+ + phosphate  (cytosol)
   Genes: Thalassobacillus_massiliensis_TM_1.RAST.CDS.765 and Thalassobacillus_massiliensis_TM_1.RAST.CDS.764
   MetaNetX MNXR79878

11. phosphoribosylaminoimidazolesuccinocarboxamide synthase, EC 6.3.2.6
   5-amino-1-(5-phospho-D-ribosyl)imidazole-4-carboxylate + L-aspartate + ATP => (S)-2-[5-Amino-1-(5-phospho-D-ribosyl)imidazole-4-carboxamido]succinate + ADP + H+ + phosphate  (cytosol)
   Genes: Thalassobacillus_massiliensis_TM_1.RAST.CDS.762
   MetaNetX MNXR103158

12. GAR transformylase-T, EC 2.1.2.-
   ATP + Formate + N1-(5-Phospho-D-ribosyl)glycinamide => ADP + N2-Formyl-N1-(5-phospho-D-ribosyl)glycinamide + H+ + phosphate  (cytosol)
   Genes: Thalassobacillus_massiliensis_TM_1.RAST.CDS.2596
   MetaNetX MNXR2552